One subsystem of ecModel_batch (SysBioChalmers/EnzymeConstrained_humanModels), a genome-scale metabolic model of Homo sapiens: 376 reactions and 369 genes (part 2 of 2).

- pmet_HMR_9577 [cytosol] + 2.1368e-06 prot_P10644 [extracellular] -> ADP [cytosol] + phosphoprotein [cytosol]. (No92), encoded by PRKAR1A.
- pmet_HMR_9577 [cytosol] + 1.7361 prot_Q9H422 [extracellular] -> ADP [cytosol] + phosphoprotein [cytosol]. (No93), encoded by HIPK3.
- pmet_HMR_9577 [cytosol] + 2.8058e-05 prot_Q96RR4 [extracellular] -> ADP [cytosol] + phosphoprotein [cytosol]. (No94), encoded by CAMKK2.
- pmet_HMR_9577 [cytosol] + 0.00028345 prot_Q16539 [extracellular] -> ADP [cytosol] + phosphoprotein [cytosol]. (No95), encoded by MAPK14.
- pmet_HMR_9577 [cytosol] + 1.7361 prot_Q15208 [extracellular] -> ADP [cytosol] + phosphoprotein [cytosol]. (No96), encoded by STK38.
- pmet_HMR_9577 [cytosol] + 1.7361 prot_Q9UPZ9 [extracellular] -> ADP [cytosol] + phosphoprotein [cytosol]. (No97), encoded by CILK1.
- pmet_HMR_9577 [cytosol] + 1.7361 prot_Q13523 [extracellular] -> ADP [cytosol] + phosphoprotein [cytosol]. (No98), encoded by PRP4K.
- 5.291e-05 prot_P33981 [extracellular] + pmet_HMR_9577 [cytosol] -> ADP [cytosol] + phosphoprotein [cytosol]. (No99), encoded by TTK.
- pmet_HMR_9577 [cytosol] + 2.1368e-06 prot_Q9Y5P4 [extracellular] -> ADP [cytosol] + phosphoprotein [cytosol]. (No100), encoded by CERT1.
- 5.291e-05 prot_Q9HAZ1 [extracellular] + pmet_HMR_9577 [cytosol] -> ADP [cytosol] + phosphoprotein [cytosol]. (No101), encoded by CLK4.
- pmet_HMR_9577 [cytosol] + 1.7361 prot_P48729 [extracellular] -> ADP [cytosol] + phosphoprotein [cytosol]. (No102), encoded by CSNK1A1.
- pmet_HMR_9577 [cytosol] + 2.1368e-06 prot_P13861 [extracellular] -> ADP [cytosol] + phosphoprotein [cytosol]. (No103), encoded by PRKAR2A.
- pmet_HMR_9577 [cytosol] + 1.7361 prot_Q8NG66 [extracellular] -> ADP [cytosol] + phosphoprotein [cytosol]. (No104), encoded by NEK11.
- pmet_HMR_9577 [cytosol] + 1.7361 prot_Q16644 [extracellular] -> ADP [cytosol] + phosphoprotein [cytosol]. (No105), encoded by MAPKAPK3.
- pmet_HMR_9577 [cytosol] + 1.7361 prot_P51957 [extracellular] -> ADP [cytosol] + phosphoprotein [cytosol]. (No106), encoded by NEK4.
- pmet_HMR_9577 [cytosol] + 2.8058e-05 prot_Q04771 [extracellular] -> ADP [cytosol] + phosphoprotein [cytosol]. (No107), encoded by ACVR1.
- pmet_HMR_9577 [cytosol] + 5.0505e-06 prot_O75716 [extracellular] -> ADP [cytosol] + phosphoprotein [cytosol]. (No108), encoded by STK16.
- pmet_HMR_9577 [cytosol] + 1.7361 prot_Q96RG2 [extracellular] -> ADP [cytosol] + phosphoprotein [cytosol]. (No109), encoded by PASK.
- pmet_HMR_9577 [cytosol] + 1.7361 prot_O00506 [extracellular] -> ADP [cytosol] + phosphoprotein [cytosol]. (No110), encoded by STK25.
- pmet_HMR_9577 [cytosol] + 2.8058e-05 prot_O94806 [extracellular] -> ADP [cytosol] + phosphoprotein [cytosol]. (No111), encoded by PRKD3.
- pmet_HMR_9577 [cytosol] + 1.7361 prot_Q2M2I8 [extracellular] -> ADP [cytosol] + phosphoprotein [cytosol]. (No112), encoded by AAK1.
- pmet_HMR_9577 [cytosol] + 1.7361 prot_Q9Y243 [extracellular] -> ADP [cytosol] + phosphoprotein [cytosol]. (No113), encoded by AKT3.
- pmet_HMR_9577 [cytosol] + 0.00099206 prot_Q07002 [extracellular] -> ADP [cytosol] + phosphoprotein [cytosol]. (No114), encoded by CDK18.
- pmet_HMR_9577 [cytosol] + 1.7361 prot_P51955 [extracellular] -> ADP [cytosol] + phosphoprotein [cytosol]. (No115), encoded by NEK2.
- pmet_HMR_9577 [cytosol] + 1.7361 prot_Q15418 [extracellular] -> ADP [cytosol] + phosphoprotein [cytosol]. (No116), encoded by RPS6KA1.
- pmet_HMR_9577 [cytosol] + 1.7361 prot_Q15831 [extracellular] -> ADP [cytosol] + phosphoprotein [cytosol]. (No117), encoded by STK11.
- pmet_HMR_9577 [cytosol] + 1.7361 prot_O00141 [extracellular] -> ADP [cytosol] + phosphoprotein [cytosol]. (No118), encoded by SGK1.
- pmet_HMR_9577 [cytosol] + 1.7361 prot_Q9HC98 [extracellular] -> ADP [cytosol] + phosphoprotein [cytosol]. (No119), encoded by NEK6.
- pmet_HMR_9577 [cytosol] + 1.7361 prot_Q8TD19 [extracellular] -> ADP [cytosol] + phosphoprotein [cytosol]. (No120), encoded by NEK9.
- pmet_HMR_9577 [cytosol] + 1.7361 prot_Q96GX5 [extracellular] -> ADP [cytosol] + phosphoprotein [cytosol]. (No121), encoded by MASTL.
- pmet_HMR_9577 [cytosol] + 2.8058e-05 prot_P27037 [extracellular] -> ADP [cytosol] + phosphoprotein [cytosol]. (No122), encoded by ACVR2A.
- pmet_HMR_9577 [cytosol] + 1.7361 prot_O14578 [extracellular] -> ADP [cytosol] + phosphoprotein [cytosol]. (No123), encoded by CIT.
- pmet_HMR_9577 [cytosol] + 2.8058e-05 prot_Q16512 [extracellular] -> ADP [cytosol] + phosphoprotein [cytosol]. (No124), encoded by PKN1.
- pmet_HMR_9577 [cytosol] + 0.00099206 prot_P24941 [extracellular] -> ADP [cytosol] + phosphoprotein [cytosol]. (No125), encoded by CDK2.
- pmet_HMR_9577 [cytosol] + 1.7361 prot_Q9BRS2 [extracellular] -> ADP [cytosol] + phosphoprotein [cytosol]. (No126), encoded by RIOK1.
- pmet_HMR_9577 [cytosol] + 2.1368e-06 prot_P35269 [extracellular] -> ADP [cytosol] + phosphoprotein [cytosol]. (No127), encoded by GTF2F1.
- pmet_HMR_9577 [cytosol] + 1.7361 prot_Q8TDR2 [extracellular] -> ADP [cytosol] + phosphoprotein [cytosol]. (No128), encoded by STK35.
- pmet_HMR_9577 [cytosol] + 1.7361 prot_Q96J92 [extracellular] -> ADP [cytosol] + phosphoprotein [cytosol]. (No129), encoded by WNK4.
- pmet_HMR_9577 [cytosol] + 2.8058e-05 prot_P05129 [extracellular] -> ADP [cytosol] + phosphoprotein [cytosol]. (No130), encoded by PRKCG.
- 0.003268 prot_P36507 [extracellular] + pmet_HMR_9577 [cytosol] -> ADP [cytosol] + phosphoprotein [cytosol]. (No131), encoded by MAP2K2.
- 5.291e-05 prot_Q92630 [extracellular] + pmet_HMR_9577 [cytosol] -> ADP [cytosol] + phosphoprotein [cytosol]. (No132), encoded by DYRK2.
- pmet_HMR_9577 [cytosol] + 1.7361 prot_Q99640 [extracellular] -> ADP [cytosol] + phosphoprotein [cytosol]. (No133), encoded by PKMYT1.
- pmet_HMR_9577 [cytosol] + 1.7361 prot_Q9P2K8 [extracellular] -> ADP [cytosol] + phosphoprotein [cytosol]. (No134), encoded by EIF2AK4.
- pmet_HMR_9577 [cytosol] + 2.1368e-06 prot_P14314 [extracellular] -> ADP [cytosol] + phosphoprotein [cytosol]. (No135), encoded by PRKCSH.
- pmet_HMR_9577 [cytosol] + 1.7361 prot_O96013 [extracellular] -> ADP [cytosol] + phosphoprotein [cytosol]. (No136), encoded by PAK4.
- pmet_HMR_9577 [cytosol] + 0.0010684 prot_Q02779 [extracellular] -> ADP [cytosol] + phosphoprotein [cytosol]. (No137), encoded by MAP3K10.
- pmet_HMR_9577 [cytosol] + 1.7361 prot_O95835 [extracellular] -> ADP [cytosol] + phosphoprotein [cytosol]. (No138), encoded by LATS1.
- pmet_HMR_9577 [cytosol] + 2.1368e-06 prot_O43741 [extracellular] -> ADP [cytosol] + phosphoprotein [cytosol]. (No139), encoded by PRKAB2.
- pmet_HMR_9577 [cytosol] + 1.7361 prot_Q13131 [extracellular] -> ADP [cytosol] + phosphoprotein [cytosol]. (No140), encoded by PRKAA1.
- pmet_HMR_9577 [cytosol] + 5.291e-05 prot_Q6XUX3 [extracellular] -> ADP [cytosol] + phosphoprotein [cytosol]. (No141), encoded by DSTYK.
- pmet_HMR_9577 [cytosol] + 1.7361 prot_P78368 [extracellular] -> ADP [cytosol] + phosphoprotein [cytosol]. (No142), encoded by CSNK1G2.
- pmet_HMR_9577 [cytosol] + 0.00099206 prot_P50613 [extracellular] -> ADP [cytosol] + phosphoprotein [cytosol]. (No143), encoded by CDK7.
- pmet_HMR_9577 [cytosol] + 2.1368e-06 prot_O43187 [extracellular] -> ADP [cytosol] + phosphoprotein [cytosol]. (No144), encoded by IRAK2.
- pmet_HMR_9577 [cytosol] + 2.8058e-05 prot_Q14012 [extracellular] -> ADP [cytosol] + phosphoprotein [cytosol]. (No145), encoded by CAMK1.
- pmet_HMR_9577 [cytosol] + 1.7361 prot_O75116 [extracellular] -> ADP [cytosol] + phosphoprotein [cytosol]. (No146), encoded by ROCK2.
- pmet_HMR_9577 [cytosol] + 1.7361 prot_Q9P289 [extracellular] -> ADP [cytosol] + phosphoprotein [cytosol]. (No147), encoded by STK26.
- pmet_HMR_9577 [cytosol] + 1.7361 prot_Q9H2K8 [extracellular] -> ADP [cytosol] + phosphoprotein [cytosol]. (No148), encoded by TAOK3.
- pmet_HMR_9577 [cytosol] + 1.7361 prot_P78362 [extracellular] -> ADP [cytosol] + phosphoprotein [cytosol]. (No149), encoded by SRPK2.
- pmet_HMR_9577 [cytosol] + 0.0010684 prot_O43318 [extracellular] -> ADP [cytosol] + phosphoprotein [cytosol]. (No150), encoded by MAP3K7.
- pmet_HMR_9577 [cytosol] + 0.00099206 prot_P11802 [extracellular] -> ADP [cytosol] + phosphoprotein [cytosol]. (No151), encoded by CDK4.
- pmet_HMR_9577 [cytosol] + 2.8058e-05 prot_P36896 [extracellular] -> ADP [cytosol] + phosphoprotein [cytosol]. (No152), encoded by ACVR1B.
- pmet_HMR_9577 [cytosol] + 1.7361 prot_P51956 [extracellular] -> ADP [cytosol] + phosphoprotein [cytosol]. (No153), encoded by NEK3.
- pmet_HMR_9577 [cytosol] + 1.7361 prot_Q96S38 [extracellular] -> ADP [cytosol] + phosphoprotein [cytosol]. (No154), encoded by RPS6KC1.
- pmet_HMR_9577 [cytosol] + 0.00099206 prot_P50750 [extracellular] -> ADP [cytosol] + phosphoprotein [cytosol]. (No155), encoded by CDK9.
- pmet_HMR_9577 [cytosol] + 2.1368e-06 prot_O43172 [extracellular] -> ADP [cytosol] + phosphoprotein [cytosol]. (No156), encoded by PRPF4.
- pmet_HMR_9577 [cytosol] + 1.7361 prot_P11309 [extracellular] -> ADP [cytosol] + phosphoprotein [cytosol]. (No157), encoded by PIM1.
- pmet_HMR_9577 [cytosol] + 1.7361 prot_Q13546 [extracellular] -> ADP [cytosol] + phosphoprotein [cytosol]. (No158), encoded by RIPK1.
- pmet_HMR_9577 [cytosol] + 1.7361 prot_Q96PY6 [extracellular] -> ADP [cytosol] + phosphoprotein [cytosol]. (No159), encoded by NEK1.
- 0.003268 prot_Q13163 [extracellular] + pmet_HMR_9577 [cytosol] -> ADP [cytosol] + phosphoprotein [cytosol]. (No160), encoded by MAP2K5.
- pmet_HMR_9577 [cytosol] + 1.7361 prot_Q9NQU5 [extracellular] -> ADP [cytosol] + phosphoprotein [cytosol]. (No161), encoded by ENSG00000137843.
- pmet_HMR_9577 [cytosol] + 1.7361 prot_Q9NSY1 [extracellular] -> ADP [cytosol] + phosphoprotein [cytosol]. (No162), encoded by BMP2K.
- pmet_HMR_9577 [cytosol] + 0.0010684 prot_Q12852 [extracellular] -> ADP [cytosol] + phosphoprotein [cytosol]. (No163), encoded by MAP3K12.
- pmet_HMR_9577 [cytosol] + 1.7361 prot_Q6SA08 [extracellular] -> ADP [cytosol] + phosphoprotein [cytosol]. (No164), encoded by TSSK4.
- pmet_HMR_9577 [cytosol] + 1.7361 prot_Q6PHR2 [extracellular] -> ADP [cytosol] + phosphoprotein [cytosol]. (No165), encoded by ULK3.
- pmet_HMR_9577 [cytosol] + 1.7361 prot_O15530 [extracellular] -> ADP [cytosol] + phosphoprotein [cytosol]. (No166), encoded by PDPK1.
- pmet_HMR_9577 [cytosol] + 1.7361 prot_Q8N4C8 [extracellular] -> ADP [cytosol] + phosphoprotein [cytosol]. (No167), encoded by MINK1.
- pmet_HMR_9577 [cytosol] + 1.7361 prot_P48730 [extracellular] -> ADP [cytosol] + phosphoprotein [cytosol]. (No168), encoded by CSNK1D.
- pmet_HMR_9577 [cytosol] + 1.7361 prot_P31749 [extracellular] -> ADP [cytosol] + phosphoprotein [cytosol]. (No169), encoded by AKT1.
- pmet_HMR_9577 [cytosol] + 0.020042 prot_O00444 [extracellular] -> ADP [cytosol] + phosphoprotein [cytosol]. (No170), encoded by PLK4.
- pmet_HMR_9577 [cytosol] + 0.0010684 prot_O95382 [extracellular] -> ADP [cytosol] + phosphoprotein [cytosol]. (No171), encoded by MAP3K6.
- pmet_HMR_9577 [cytosol] + 1.4172e-05 prot_P22694 [extracellular] -> ADP [cytosol] + phosphoprotein [cytosol]. (No172), encoded by PRKACB.
- 5.291e-05 prot_O43781 [extracellular] + pmet_HMR_9577 [cytosol] -> ADP [cytosol] + phosphoprotein [cytosol]. (No173), encoded by DYRK3.
- pmet_HMR_9577 [cytosol] + 0.0010684 prot_Q5TCX8 [extracellular] -> ADP [cytosol] + phosphoprotein [cytosol]. (No174), encoded by MAP3K21.
- pmet_HMR_9577 [cytosol] + 1.7361 prot_Q5VT25 [extracellular] -> ADP [cytosol] + phosphoprotein [cytosol]. (No175), encoded by CDC42BPA.
- pmet_HMR_9577 [cytosol] + 2.8058e-05 prot_Q13557 [extracellular] -> ADP [cytosol] + phosphoprotein [cytosol]. (No176), encoded by CAMK2D.
- pmet_HMR_9577 [cytosol] + 0.020042 prot_Q9NYY3 [extracellular] -> ADP [cytosol] + phosphoprotein [cytosol]. (No177), encoded by PLK2.
- pmet_HMR_9577 [cytosol] + 1.7361 prot_Q86UE8 [extracellular] -> ADP [cytosol] + phosphoprotein [cytosol]. (No178), encoded by TLK2.
- pmet_HMR_9577 [cytosol] + 1.7361 prot_O14936 [extracellular] -> ADP [cytosol] + phosphoprotein [cytosol]. (No179), encoded by CASK.
- pmet_HMR_9577 [cytosol] + 1.7361 prot_P21675 [extracellular] -> ADP [cytosol] + phosphoprotein [cytosol]. (No180), encoded by TAF1.
- pmet_HMR_9577 [cytosol] + 2.8058e-05 prot_Q13555 [extracellular] -> ADP [cytosol] + phosphoprotein [cytosol]. (No181), encoded by CAMK2G.
- pmet_HMR_9577 [cytosol] + 1.7361 prot_Q13153 [extracellular] -> ADP [cytosol] + phosphoprotein [cytosol]. (No182), encoded by PAK1.
- pmet_HMR_9577 [cytosol] + 1.7361 prot_Q13315 [extracellular] -> ADP [cytosol] + phosphoprotein [cytosol]. (No183), encoded by ATM.
- pmet_HMR_9577 [cytosol] + 1.7361 prot_O14757 [extracellular] -> ADP [cytosol] + phosphoprotein [cytosol]. (No184), encoded by CHEK1.
- pmet_HMR_9577 [cytosol] + 1.7361 prot_Q9UL54 [extracellular] -> ADP [cytosol] + phosphoprotein [cytosol]. (No185), encoded by TAOK2.
- pmet_HMR_9577 [cytosol] + 1.7361 prot_Q9NRM7 [extracellular] -> ADP [cytosol] + phosphoprotein [cytosol]. (No186), encoded by LATS2.
- pmet_HMR_9577 [cytosol] + 1.7361 prot_Q9Y6M4 [extracellular] -> ADP [cytosol] + phosphoprotein [cytosol]. (No187), encoded by CSNK1G3.
- pmet_HMR_9577 [cytosol] + 1.7361 prot_Q8TDX7 [extracellular] -> ADP [cytosol] + phosphoprotein [cytosol]. (No188), encoded by NEK7.
- pmet_HMR_9577 [cytosol] + 1.7361 prot_Q8TAS1 [extracellular] -> ADP [cytosol] + phosphoprotein [cytosol]. (No189), encoded by UHMK1.
- pmet_HMR_9577 [cytosol] + 2.8058e-05 prot_Q16566 [extracellular] -> ADP [cytosol] + phosphoprotein [cytosol]. (No190), encoded by CAMK4.
- pmet_HMR_9577 [cytosol] + 1.7361 prot_Q9NY57 [extracellular] -> ADP [cytosol] + phosphoprotein [cytosol]. (No191), encoded by STK32B.
- pmet_HMR_9577 [cytosol] + 2.8058e-05 prot_P17252 [extracellular] -> ADP [cytosol] + phosphoprotein [cytosol]. (No192), encoded by PRKCA.
- pmet_HMR_9577 [cytosol] + 1.7361 prot_Q38SD2 [extracellular] -> ADP [cytosol] + phosphoprotein [cytosol]. (No193), encoded by LRRK1.
- pmet_HMR_9577 [cytosol] + 1.7361 prot_Q9UKE5 [extracellular] -> ADP [cytosol] + phosphoprotein [cytosol]. (No194), encoded by TNIK.
- pmet_HMR_9577 [cytosol] + 0.00099206 prot_Q8IZL9 [extracellular] -> ADP [cytosol] + phosphoprotein [cytosol]. (No195), encoded by CDK20.
- pmet_HMR_9577 [cytosol] + 0.00028345 prot_O15264 [extracellular] -> ADP [cytosol] + phosphoprotein [cytosol]. (No196), encoded by MAPK13.
- pmet_HMR_9577 [cytosol] + 1.7361 prot_O60566 [extracellular] -> ADP [cytosol] + phosphoprotein [cytosol]. (No197), encoded by BUB1B.
- pmet_HMR_9577 [cytosol] + 1.7361 prot_Q96Q15 [extracellular] -> ADP [cytosol] + phosphoprotein [cytosol]. (No198), encoded by SMG1.
- 5.291e-05 prot_Q13627 [extracellular] + pmet_HMR_9577 [cytosol] -> ADP [cytosol] + phosphoprotein [cytosol]. (No199), encoded by DYRK1A.
- pmet_HMR_9577 [cytosol] + 1.7361 prot_Q9BXM7 [extracellular] -> ADP [cytosol] + phosphoprotein [cytosol]. (No200), encoded by PINK1.
- pmet_HMR_9577 [cytosol] + 1.7361 prot_P11801 [extracellular] -> ADP [cytosol] + phosphoprotein [cytosol]. (No201), encoded by PSKH1.
- pmet_HMR_9577 [cytosol] + 2.8058e-05 prot_Q6P5Z2 [extracellular] -> ADP [cytosol] + phosphoprotein [cytosol]. (No202), encoded by PKN3.
- pmet_HMR_9577 [cytosol] + 1.7361 prot_Q7L7X3 [extracellular] -> ADP [cytosol] + phosphoprotein [cytosol]. (No203), encoded by TAOK1.
- pmet_HMR_9577 [cytosol] + 1.7361 prot_Q9Y2K2 [extracellular] -> ADP [cytosol] + phosphoprotein [cytosol]. (No204), encoded by SIK3.
- pmet_HMR_9577 [cytosol] + 1.7361 prot_Q86SG6 [extracellular] -> ADP [cytosol] + phosphoprotein [cytosol]. (No205), encoded by NEK8.
- pmet_HMR_9577 [cytosol] + 1.7361 prot_O75676 [extracellular] -> ADP [cytosol] + phosphoprotein [cytosol]. (No206), encoded by RPS6KA4.
- pmet_HMR_9577 [cytosol] + 1.7361 prot_P49137 [extracellular] -> ADP [cytosol] + phosphoprotein [cytosol]. (No207), encoded by MAPKAPK2.
- pmet_HMR_9577 [cytosol] + 1.7361 prot_Q86Z02 [extracellular] -> ADP [cytosol] + phosphoprotein [cytosol]. (No208), encoded by HIPK1.
- pmet_HMR_9577 [cytosol] + 1.7361 prot_Q9NRP7 [extracellular] -> ADP [cytosol] + phosphoprotein [cytosol]. (No209), encoded by STK36.
- pmet_HMR_9577 [cytosol] + 1.7361 prot_Q9H093 [extracellular] -> ADP [cytosol] + phosphoprotein [cytosol]. (No210), encoded by NUAK2.
- pmet_HMR_9577 [cytosol] + 2.8058e-05 prot_P41743 [extracellular] -> ADP [cytosol] + phosphoprotein [cytosol]. (No211), encoded by PRKCI.
- pmet_HMR_9577 [cytosol] + 1.7361 prot_Q9NRH2 [extracellular] -> ADP [cytosol] + phosphoprotein [cytosol]. (No212), encoded by SNRK.
- pmet_HMR_9577 [cytosol] + 5.0505e-06 prot_Q05655 [extracellular] -> ADP [cytosol] + phosphoprotein [cytosol]. (No213), encoded by PRKCD.
- pmet_HMR_9577 [cytosol] + 1.7361 prot_Q9UEE5 [extracellular] -> ADP [cytosol] + phosphoprotein [cytosol]. (No214), encoded by STK17A.
- pmet_HMR_9577 [cytosol] + 1.7361 prot_Q00535 [extracellular] -> ADP [cytosol] + phosphoprotein [cytosol]. (No215), encoded by CDK5.
- pmet_HMR_9577 [cytosol] + 2.8058e-05 prot_Q14296 [extracellular] -> ADP [cytosol] + phosphoprotein [cytosol]. (No216), encoded by FASTK.
- pmet_HMR_9577 [cytosol] + 1.7361 prot_Q9Y3S1 [extracellular] -> ADP [cytosol] + phosphoprotein [cytosol]. (No217), encoded by WNK2.
- pmet_HMR_9577 [cytosol] + 5.0505e-06 prot_Q14680 [extracellular] -> ADP [cytosol] + phosphoprotein [cytosol]. (No218), encoded by MELK.
- pmet_HMR_9577 [cytosol] + 1.7361 prot_Q86UX6 [extracellular] -> ADP [cytosol] + phosphoprotein [cytosol]. (No219), encoded by STK32C.
- pmet_HMR_9577 [cytosol] + 1.7361 prot_Q13418 [extracellular] -> ADP [cytosol] + phosphoprotein [cytosol]. (No220), encoded by ILK.
- pmet_HMR_9577 [cytosol] + 5.0505e-06 prot_P30291 [extracellular] -> ADP [cytosol] + phosphoprotein [cytosol]. (No221), encoded by WEE1.
- pmet_HMR_9577 [cytosol] + 0.00028345 prot_Q13164 [extracellular] -> ADP [cytosol] + phosphoprotein [cytosol]. (No222), encoded by MAPK7.
- pmet_HMR_9577 [cytosol] + 0.020042 prot_P53350 [extracellular] -> ADP [cytosol] + phosphoprotein [cytosol]. (No223), encoded by PLK1.
- pmet_HMR_9577 [cytosol] + 0.00099206 prot_Q9NYV4 [extracellular] -> ADP [cytosol] + phosphoprotein [cytosol]. (No224), encoded by CDK12.
- pmet_HMR_9577 [cytosol] + 1.7361 prot_O43293 [extracellular] -> ADP [cytosol] + phosphoprotein [cytosol]. (No225), encoded by DAPK3.
- pmet_HMR_9577 [cytosol] + 1.7361 prot_Q96C45 [extracellular] -> ADP [cytosol] + phosphoprotein [cytosol]. (No226), encoded by ULK4.
- pmet_HMR_9577 [cytosol] + 1.7361 prot_Q12851 [extracellular] -> ADP [cytosol] + phosphoprotein [cytosol]. (No227), encoded by MAP4K2.
- 0.003268 prot_Q96KB5 [extracellular] + pmet_HMR_9577 [cytosol] -> ADP [cytosol] + phosphoprotein [cytosol]. (No228), encoded by PBK.
- pmet_HMR_9577 [cytosol] + 2.1368e-06 prot_Q8NB16 [extracellular] -> ADP [cytosol] + phosphoprotein [cytosol]. (No229), encoded by MLKL.
- 0.003268 prot_Q02750 [extracellular] + pmet_HMR_9577 [cytosol] -> ADP [cytosol] + phosphoprotein [cytosol]. (No230), encoded by MAP2K1.
- pmet_HMR_9577 [cytosol] + 1.7361 prot_Q9HCP0 [extracellular] -> ADP [cytosol] + phosphoprotein [cytosol]. (No231), encoded by CSNK1G1.
- pmet_HMR_9577 [cytosol] + 1.7361 prot_O43683 [extracellular] -> ADP [cytosol] + phosphoprotein [cytosol]. (No232), encoded by BUB1.
- pmet_HMR_9577 [cytosol] + 0.0010684 prot_Q9Y2U5 [extracellular] -> ADP [cytosol] + phosphoprotein [cytosol]. (No233), encoded by MAP3K2.
- pmet_HMR_9577 [cytosol] + 1.7361 prot_Q9H0K1 [extracellular] -> ADP [cytosol] + phosphoprotein [cytosol]. (No234), encoded by SIK2.
- pmet_HMR_9577 [cytosol] + 0.00099206 prot_P06493 [extracellular] -> ADP [cytosol] + phosphoprotein [cytosol]. (No235), encoded by CDK1.
- pmet_HMR_9577 [cytosol] + 1.7361 prot_Q8N568 [extracellular] -> ADP [cytosol] + phosphoprotein [cytosol]. (No236), encoded by DCLK2.
- pmet_HMR_9577 [cytosol] + 2.8058e-05 prot_Q02156 [extracellular] -> ADP [cytosol] + phosphoprotein [cytosol]. (No237), encoded by PRKCE.
- pmet_HMR_9577 [cytosol] + 1.7361 prot_Q6DT37 [extracellular] -> ADP [cytosol] + phosphoprotein [cytosol]. (No238), encoded by CDC42BPG.
- pmet_HMR_9577 [cytosol] + 1.7361 prot_Q9NZJ5 [extracellular] -> ADP [cytosol] + phosphoprotein [cytosol]. (No239), encoded by EIF2AK3.
- pmet_HMR_9577 [cytosol] + 1.7361 prot_Q96S44 [extracellular] -> ADP [cytosol] + phosphoprotein [cytosol]. (No240), encoded by TP53RK.
- pmet_HMR_9577 [cytosol] + 1.7361 prot_O95747 [extracellular] -> ADP [cytosol] + phosphoprotein [cytosol]. (No241), encoded by OXSR1.
- pmet_HMR_9577 [cytosol] + 0.0010684 prot_Q16584 [extracellular] -> ADP [cytosol] + phosphoprotein [cytosol]. (No242), encoded by MAP3K11.
- pmet_HMR_9577 [cytosol] + 0.020042 prot_Q9H4B4 [extracellular] -> ADP [cytosol] + phosphoprotein [cytosol]. (No243), encoded by PLK3.
- pmet_HMR_9577 [cytosol] + 1.7361 prot_Q13535 [extracellular] -> ADP [cytosol] + phosphoprotein [cytosol]. (No244), encoded by ATR.
- pmet_HMR_9577 [cytosol] + 1.7361 prot_Q9UBS0 [extracellular] -> ADP [cytosol] + phosphoprotein [cytosol]. (No245), encoded by RPS6KB2.
- 5.291e-05 prot_P49760 [extracellular] + pmet_HMR_9577 [cytosol] -> ADP [cytosol] + phosphoprotein [cytosol]. (No246), encoded by CLK2.
- pmet_HMR_9577 [cytosol] + 1.7361 prot_O75385 [extracellular] -> ADP [cytosol] + phosphoprotein [cytosol]. (No247), encoded by ULK1.
- pmet_HMR_9577 [cytosol] + 1.7361 prot_P51812 [extracellular] -> ADP [cytosol] + phosphoprotein [cytosol]. (No248), encoded by RPS6KA3.
- pmet_HMR_9577 [cytosol] + 1.7361 prot_O75460 [extracellular] -> ADP [cytosol] + phosphoprotein [cytosol]. (No249), encoded by ERN1.
- pmet_HMR_9577 [cytosol] + 1.7361 prot_O14976 [extracellular] -> ADP [cytosol] + phosphoprotein [cytosol]. (No250), encoded by GAK.
- pmet_HMR_9577 [cytosol] + 1.7361 prot_Q96GD4 [extracellular] -> ADP [cytosol] + phosphoprotein [cytosol]. (No251), encoded by AURKB.
- 5.291e-05 prot_P49761 [extracellular] + pmet_HMR_9577 [cytosol] -> ADP [cytosol] + phosphoprotein [cytosol]. (No252), encoded by CLK3.
- pmet_HMR_9577 [cytosol] + 1.7361 prot_Q13177 [extracellular] -> ADP [cytosol] + phosphoprotein [cytosol]. (No253), encoded by PAK2.
- pmet_HMR_9577 [cytosol] + 0.00028345 prot_Q8TD08 [extracellular] -> ADP [cytosol] + phosphoprotein [cytosol]. (No254), encoded by MAPK15.
- pmet_HMR_9577 [cytosol] + 1.7361 prot_P53671 [extracellular] -> ADP [cytosol] + phosphoprotein [cytosol]. (No255), encoded by LIMK2.
- pmet_HMR_9577 [cytosol] + 2.8058e-05 prot_Q8IU85 [extracellular] -> ADP [cytosol] + phosphoprotein [cytosol]. (No256), encoded by CAMK1D.
- pmet_HMR_9577 [cytosol] + 1.7361 prot_Q9UHD2 [extracellular] -> ADP [cytosol] + phosphoprotein [cytosol]. (No257), encoded by TBK1.
- pmet_HMR_9577 [cytosol] + 1.7361 prot_O96017 [extracellular] -> ADP [cytosol] + phosphoprotein [cytosol]. (No258), encoded by CHEK2.
- pmet_HMR_9577 [cytosol] + 1.7361 prot_P51817 [extracellular] -> ADP [cytosol] + phosphoprotein [cytosol]. (No259), encoded by PRKX.
- pmet_HMR_9577 [cytosol] + 1.7361 prot_P51617 [extracellular] -> ADP [cytosol] + phosphoprotein [cytosol]. (No260), encoded by IRAK1.
- pmet_HMR_9577 [cytosol] + 2.8058e-05 prot_Q15139 [extracellular] -> ADP [cytosol] + phosphoprotein [cytosol]. (No261), encoded by PRKD1.
- pmet_HMR_9577 [cytosol] + 0.00099206 prot_Q15131 [extracellular] -> ADP [cytosol] + phosphoprotein [cytosol]. (No262), encoded by CDK10.
- pmet_HMR_9577 [cytosol] + 0.00028345 prot_Q15759 [extracellular] -> ADP [cytosol] + phosphoprotein [cytosol]. (No263), encoded by MAPK11.
- pmet_HMR_9577 [cytosol] + 1.7361 prot_P11274 [extracellular] -> ADP [cytosol] + phosphoprotein [cytosol]. (No264), encoded by BCR.
- pmet_HMR_9577 [cytosol] + 0.00028345 prot_P53778 [extracellular] -> ADP [cytosol] + phosphoprotein [cytosol]. (No265), encoded by MAPK12.
- pmet_HMR_9577 [cytosol] + 2.1368e-06 prot_P31321 [extracellular] -> ADP [cytosol] + phosphoprotein [cytosol]. (No266), encoded by PRKAR1B.
- pmet_HMR_9577 [cytosol] + 1.7361 prot_Q99570 [extracellular] -> ADP [cytosol] + phosphoprotein [cytosol]. (No267), encoded by PIK3R4.
- pmet_HMR_9577 [cytosol] + 1.7361 prot_P53355 [extracellular] -> ADP [cytosol] + phosphoprotein [cytosol]. (No268), encoded by DAPK1.
- pmet_HMR_9577 [cytosol] + 0.0010684 prot_Q99683 [extracellular] -> ADP [cytosol] + phosphoprotein [cytosol]. (No269), encoded by MAP3K5.
- pmet_HMR_9577 [cytosol] + 1.7361 prot_Q9NWZ3 [extracellular] -> ADP [cytosol] + phosphoprotein [cytosol]. (No270), encoded by IRAK4.
- pmet_HMR_9577 [cytosol] + 1.7361 prot_Q86V86 [extracellular] -> ADP [cytosol] + phosphoprotein [cytosol]. (No271), encoded by PIM3.
- pmet_HMR_9577 [cytosol] + 1.7361 prot_Q9UKI8 [extracellular] -> ADP [cytosol] + phosphoprotein [cytosol]. (No272), encoded by TLK1.
- pmet_HMR_9577 [cytosol] + 1.7361 prot_Q9UEW8 [extracellular] -> ADP [cytosol] + phosphoprotein [cytosol]. (No273), encoded by STK39.
- pmet_HMR_9577 [cytosol] + 1.7361 prot_Q9Y5S2 [extracellular] -> ADP [cytosol] + phosphoprotein [cytosol]. (No274), encoded by CDC42BPB.
- pmet_HMR_9577 [cytosol] + 0.0010684 prot_Q99759 [extracellular] -> ADP [cytosol] + phosphoprotein [cytosol]. (No275), encoded by MAP3K3.
- pmet_HMR_9577 [cytosol] + 2.8058e-05 prot_Q13873 [extracellular] -> ADP [cytosol] + phosphoprotein [cytosol]. (No276), encoded by BMPR2.
- pmet_HMR_9577 [cytosol] + 1.7361 prot_P49842 [extracellular] -> ADP [cytosol] + phosphoprotein [cytosol]. (No277), encoded by WHR1.
- pmet_HMR_9577 [cytosol] + 2.1368e-06 prot_P67870 [extracellular] -> ADP [cytosol] + phosphoprotein [cytosol]. (No278), encoded by CSNK2B.
- pmet_HMR_9577 [cytosol] + 1.7361 prot_Q9Y2H1 [extracellular] -> ADP [cytosol] + phosphoprotein [cytosol]. (No279), encoded by STK38L.
- pmet_HMR_9577 [cytosol] + 1.7361 prot_P49674 [extracellular] -> ADP [cytosol] + phosphoprotein [cytosol]. (No280), encoded by CSNK1E.
- pmet_HMR_9577 [cytosol] + 0.00099206 prot_P21127 [extracellular] -> ADP [cytosol] + phosphoprotein [cytosol]. (No281), encoded by CDK11B.
- pmet_HMR_9577 [cytosol] + 0.00099206 prot_Q00526 [extracellular] -> ADP [cytosol] + phosphoprotein [cytosol]. (No282), encoded by CDK3.
- pmet_HMR_9577 [cytosol] + 1.7361 prot_P78527 [extracellular] -> ADP [cytosol] + phosphoprotein [cytosol]. (No283), encoded by PRKDC.
- pmet_HMR_9577 [cytosol] + 2.8058e-05 prot_Q14164 [extracellular] -> ADP [cytosol] + phosphoprotein [cytosol]. (No284), encoded by IKBKE.
- 1.0767e-06 prot_Q8TE77 [extracellular] + pmet_HMR_9578 [cytosol] -> [protein] [cytosol] + Pi [cytosol]. (No51), encoded by SSH3.
- pmet_HMR_9578 [cytosol] + 1.634e-06 prot_O14595 [extracellular] -> [protein] [cytosol] + Pi [cytosol]. (No52), encoded by CTDSP2.
- pmet_HMR_9578 [cytosol] + 2.8607e-07 prot_P41236 [extracellular] -> [protein] [cytosol] + Pi [cytosol]. (No53), encoded by PPP1R2.
- 1.0767e-06 prot_Q13202 [extracellular] + pmet_HMR_9578 [cytosol] -> [protein] [cytosol] + Pi [cytosol]. (No54), encoded by DUSP8.
- pmet_HMR_9578 [cytosol] + 1.634e-06 prot_P36873 [extracellular] -> [protein] [cytosol] + Pi [cytosol]. (No55), encoded by PPP1CC.
- 1.0767e-06 prot_Q4G0W2 [extracellular] + pmet_HMR_9578 [cytosol] -> [protein] [cytosol] + Pi [cytosol]. (No56), encoded by DUSP28.
- pmet_HMR_9578 [cytosol] + 1.634e-06 prot_P62140 [extracellular] -> [protein] [cytosol] + Pi [cytosol]. (No57), encoded by PPP1CB.
- pmet_HMR_9578 [cytosol] + 1.634e-06 prot_Q96HS1 [extracellular] -> [protein] [cytosol] + Pi [cytosol]. (No58), encoded by PGAM5.

Subsystem: Isolated